One subsystem of Path2Models BMID000000141271, a genome-scale metabolic model of Mycoplasma bovis (strain ATCC 25523 / PG45): 6 reactions and 9 genes.
The model assigns no subsystems; reactions are grouped by the KEGG pathway of their KEGG reaction, so a group may be only a fragment of its pathway. Arrows are two-way because the pipeline did not curate directions.

1. R07671, EC 2.7.1.69
   ascorbate + Protein N(pi)-phospho-L-histidine <-> Protein histidine + L-ascorbate-6-phosphate  (intracellular)
   Genes: MBOVPG45_RS03625 or MBOVPG45_RS03630 or MBOVPG45_RS03635

2. 3-dehydro-L-gulonate-6-phosphate carboxy-lyase, EC 4.1.1.85
   H(+) + 3-dehydro-L-gulonate 6-phosphate <-> L-xylulose 5-phosphate(2-) + CO(2)  (intracellular)
   Genes: MBOVPG45_RS03620 or MetaCyc_GHDH_733_MONOMER

3. L-ribulose-5-phosphate 3-epimerase, EC 5.-.-.-, 5.1.3.1, 5.1.3.22
   L-xylulose 5-phosphate(2-) <-> L-ribulose 5-phosphate(2-)  (intracellular)
   Genes: MBOVPG45_RS03615 or MetaCyc_GHDH_732_MONOMER

4. L-ribulose-5-phosphate 4-epimerase, EC 5.1.3.4
   D-xylulose 5-phosphate(2-) <-> L-ribulose 5-phosphate(2-)  (intracellular)
   Genes: MetaCyc_GHDH_731_MONOMER

5. 3-Dehydro-L-gulonate:NAD+ 2-oxidoreductase, EC 1.1.1.130
   H(+) + NADH(2-) + 2,3-diketogulonate <-> 3-dehydro-L-gulonate + NAD(+)  (intracellular)

6. ATP:3-dehydro-L-gulonate 6-phosphotransferase, EC 2.7.1.53
   H(+) + 3-dehydro-L-gulonate 6-phosphate + ADP <-> ATP + 3-dehydro-L-gulonate  (intracellular)
   Genes: MetaCyc_GHDH_530_MONOMER

Subsystem: Ascorbate and aldarate metabolism